# Lipoic acid metabolism - Pseudomonas ogarae F113
KEGG pathway pfe00785
Organism: Pseudomonas ogarae F113 (Prokaryotes > Bacteria > other Gammaproteobacteria > Pseudomonas)
Derived from the reference map by orthology, which does not show that the pathway is active here.
Class: Metabolism > Metabolism of cofactors and vitamins

Pyruvate oxidation, pyruvate => acetyl-CoA (module M00307, complete in this genome):
Step 1: Pyruvate + Thiamin diphosphate => 2-(alpha-Hydroxyethyl)thiamine diphosphate. Pyruvate + Thiamin diphosphate <=> 2-(alpha-Hydroxyethyl)thiamine diphosphate + CO2 (R00014, EC 1.2.4.1). Catalysed by pyruvate dehydrogenase E1 component: aceE (PSF113_0502), PSF113_3502.
Step 2: 2-(alpha-Hydroxyethyl)thiamine diphosphate + Enzyme N6-(lipoyl)lysine <=> [Dihydrolipoyllysine-residue acetyltransferase] S-acetyldihydrolipoyllysine + Thiamin diphosphate (R03270, EC 1.2.4.1). Catalysed by pyruvate dehydrogenase E1 component: aceE, PSF113_3502.
Step 3: [Dihydrolipoyllysine-residue acetyltransferase] S-acetyldihydrolipoyllysine => Acetyl-CoA + Enzyme N6-(dihydrolipoyl)lysine. Acetyl-CoA + Enzyme N6-(dihydrolipoyl)lysine <=> CoA + [Dihydrolipoyllysine-residue acetyltransferase] S-acetyldihydrolipoyllysine (R02569, EC 2.3.1.12). Catalysed by pyruvate dehydrogenase E2 component (dihydrolipoyllysine-residue acetyltransferase): PSF113_0501, PSF113_3716.
* Alternative to steps 1-3: Pyruvate => Acetyl-CoA. Pyruvate + CoA + NAD+ <=> Acetyl-CoA + CO2 + NADH + H+ (R00209, EC 1.2.1.104). Catalysed by pyruvate dehydrogenase E1 component: aceE, PSF113_3502; dihydrolipoyl dehydrogenase: PSF113_2343, PSF113_4238, lpd3 (PSF113_5877); pyruvate dehydrogenase E2 component (dihydrolipoyllysine-residue acetyltransferase): PSF113_0501, PSF113_3716.
Step 4: Enzyme N6-(dihydrolipoyl)lysine <=> Enzyme N6-(lipoyl)lysine. Enzyme N6-(dihydrolipoyl)lysine + NAD+ <=> Enzyme N6-(lipoyl)lysine + NADH + H+ (R07618, EC 1.8.1.4). Catalysed by dihydrolipoyl dehydrogenase: PSF113_2343, PSF113_4238, lpd3.

Lipoic acid biosynthesis, plants and bacteria, octanoyl-ACP => dihydrolipoyl-E2/H (module M00881, complete in this genome):
Step 1: Octanoyl-[acp] => [Lipoyl-carrier protein E2]-N6-octanoyl-L-lysine. Octanoyl-[acp] + Lipoyl-carrier protein E2 <=> [Lipoyl-carrier protein E2]-N6-octanoyl-L-lysine + Acyl-carrier protein (R12427, EC 2.3.1.181). Catalysed by lipoyl(octanoyl) transferase: lipB (PSF113_5152).
Step 2: [Lipoyl-carrier protein E2]-N6-octanoyl-L-lysine => Enzyme N6-(dihydrolipoyl)lysine. [Lipoyl-carrier protein E2]-N6-octanoyl-L-lysine + [Fe-S] cluster scaffold protein carrying a [4Fe-4S]2+ cluster + 2 S-Adenosyl-L-methionine + 2 Reduced [2Fe-2S] ferredoxin + 8 H+ <=> Enzyme N6-(dihydrolipoyl)lysine + [Fe-S] cluster scaffold protein + 2 Hydrogen sulfide + 4 Fe2+ + 2 L-Methionine + 2 5'-Deoxyadenosine + 2 Oxidized [2Fe-2S] ferredoxin (R12423, EC 2.8.1.8). Catalysed by lipoyl synthase: lis (PSF113_5151).
Step 3: From the substrate of step 1: Octanoyl-[acp] => [Glycine cleavage system H]-N6-octanoyl-L-lysine. Octanoyl-[acp] + Glycine cleavage system H <=> [Glycine cleavage system H]-N6-octanoyl-L-lysine + Acyl-carrier protein (R12428, EC 2.3.1.181). Catalysed by lipoyl(octanoyl) transferase: lipB.
Step 4: [Glycine cleavage system H]-N6-octanoyl-L-lysine => Dihydrolipoylprotein. [Glycine cleavage system H]-N6-octanoyl-L-lysine + [Fe-S] cluster scaffold protein carrying a [4Fe-4S]2+ cluster + 2 S-Adenosyl-L-methionine + 2 Reduced [2Fe-2S] ferredoxin + 8 H+ <=> Dihydrolipoylprotein + [Fe-S] cluster scaffold protein + 2 Hydrogen sulfide + 4 Fe2+ + 2 L-Methionine + 2 5'-Deoxyadenosine + 2 Oxidized [2Fe-2S] ferredoxin (R12424, EC 2.8.1.8). Catalysed by lipoyl synthase: lis.

Glycine cleavage system (module M00621, complete in this genome):
Step 1: Glycine + Lipoylprotein <=> [Protein]-S8-aminomethyldihydrolipoyllysine + CO2 (R03425, EC 1.4.4.2). Catalysed by glycine cleavage system P protein (glycine dehydrogenase): PSF113_4593.
Step 2: [Protein]-S8-aminomethyldihydrolipoyllysine + Tetrahydrofolate <=> Dihydrolipoylprotein + 5,10-Methylenetetrahydrofolate + Ammonia (R04125, EC 2.1.2.10). Catalysed by glycine cleavage system T protein (aminomethyltransferase): PSF113_4595, gcvT (PSF113_5655).
Step 3: Dihydrolipoylprotein <=> Lipoylprotein. Dihydrolipoylprotein + NAD+ <=> Lipoylprotein + NADH + H+ (R03815, EC 1.8.1.4). Catalysed by dihydrolipoyl dehydrogenase: PSF113_2343, PSF113_4238, lpd3.
Step 4: From the substrate of step 2: Glycine + Tetrahydrofolate => Ammonia + 5,10-Methylenetetrahydrofolate. Glycine + Tetrahydrofolate + NAD+ <=> 5,10-Methylenetetrahydrofolate + Ammonia + CO2 + NADH + H+ (R01221, EC 1.4.1.27). Catalysed by glycine cleavage system P protein (glycine dehydrogenase): PSF113_4593; dihydrolipoyl dehydrogenase: PSF113_2343, PSF113_4238, lpd3; glycine cleavage system T protein (aminomethyltransferase): PSF113_4595, gcvT; glycine cleavage system H protein: PSF113_4592, gcvH (PSF113_5654).

Further reactions:
* Links Enzyme N6-(dihydrolipoyl)lysine + 2-Methylpropanoyl-CoA and [Dihydrolipoyllysine-residue (2-methylpropanoyl)transferase] S-(2-methylpropanoyl)dihydrolipoyllysine. 2-Methylpropanoyl-CoA + Enzyme N6-(dihydrolipoyl)lysine <=> CoA + [Dihydrolipoyllysine-residue (2-methylpropanoyl)transferase] S-(2-methylpropanoyl)dihydrolipoyllysine (R02662, EC 2.3.1.168). Catalysed by 2-oxoisovalerate dehydrogenase E2 component (dihydrolipoyl transacylase): PSF113_2344.
* Links Enzyme N6-(dihydrolipoyl)lysine + (S)-2-Methylbutanoyl-CoA and [Dihydrolipoyllysine-residue (2-methylpropanoyl)transferase] S-(2-methylbutanoyl)dihydrolipoyllysine. (S)-2-Methylbutanoyl-CoA + Enzyme N6-(dihydrolipoyl)lysine <=> CoA + [Dihydrolipoyllysine-residue (2-methylpropanoyl)transferase] S-(2-methylbutanoyl)dihydrolipoyllysine (R03174, EC 2.3.1.168). Catalysed by 2-oxoisovalerate dehydrogenase E2 component (dihydrolipoyl transacylase): PSF113_2344.
* Links Enzyme N6-(dihydrolipoyl)lysine + 3-Methylbutanoyl-CoA and [Dihydrolipoyllysine-residue (2-methylpropanoyl)transferase] S-(3-methylbutanoyl)dihydrolipoyllysine. 3-Methylbutanoyl-CoA + Enzyme N6-(dihydrolipoyl)lysine <=> CoA + [Dihydrolipoyllysine-residue (2-methylpropanoyl)transferase] S-(3-methylbutanoyl)dihydrolipoyllysine (R04097, EC 2.3.1.168). Catalysed by 2-oxoisovalerate dehydrogenase E2 component (dihydrolipoyl transacylase): PSF113_2344.
* 2-Oxoglutarate + Thiamin diphosphate => 3-Carboxy-1-hydroxypropyl-ThPP. 2-Oxoglutarate + Thiamin diphosphate <=> 3-Carboxy-1-hydroxypropyl-ThPP + CO2 (R00621, EC 1.2.4.2). Catalysed by 2-oxoglutarate dehydrogenase E1 component: sucA (PSF113_4240).
* 3-Carboxy-1-hydroxypropyl-ThPP + Enzyme N6-(lipoyl)lysine <=> [Dihydrolipoyllysine-residue succinyltransferase] S-succinyldihydrolipoyllysine + Thiamin diphosphate (R03316, EC 1.2.4.2). Catalysed by 2-oxoglutarate dehydrogenase E1 component: sucA.
* Links Thiamin diphosphate + 3-Methyl-2-oxobutanoic acid and 2-Methyl-1-hydroxypropyl-ThPP. 3-Methyl-2-oxobutanoic acid + Thiamin diphosphate <=> 2-Methyl-1-hydroxypropyl-ThPP + CO2 (R07599, EC 1.2.4.4). Catalysed by 2-oxoisovalerate dehydrogenase E1 component subunit alpha: PSF113_2346; 2-oxoisovalerate dehydrogenase E1 component subunit beta: bkdA2 (PSF113_2345).
* Links 2-Methyl-1-hydroxypropyl-ThPP + Enzyme N6-(lipoyl)lysine and Thiamin diphosphate + [Dihydrolipoyllysine-residue (2-methylpropanoyl)transferase] S-(2-methylpropanoyl)dihydrolipoyllysine. 2-Methyl-1-hydroxypropyl-ThPP + Enzyme N6-(lipoyl)lysine <=> [Dihydrolipoyllysine-residue (2-methylpropanoyl)transferase] S-(2-methylpropanoyl)dihydrolipoyllysine + Thiamin diphosphate (R07600, EC 1.2.4.4). Catalysed by 2-oxoisovalerate dehydrogenase E1 component subunit alpha: PSF113_2346; 2-oxoisovalerate dehydrogenase E1 component subunit beta: bkdA2.
* Links Thiamin diphosphate + 4-Methyl-2-oxopentanoate and 3-Methyl-1-hydroxybutyl-ThPP. 4-Methyl-2-oxopentanoate + Thiamin diphosphate <=> 3-Methyl-1-hydroxybutyl-ThPP + CO2 (R07601, EC 1.2.4.4). Catalysed by 2-oxoisovalerate dehydrogenase E1 component subunit alpha: PSF113_2346; 2-oxoisovalerate dehydrogenase E1 component subunit beta: bkdA2.
* Links 3-Methyl-1-hydroxybutyl-ThPP + Enzyme N6-(lipoyl)lysine and Thiamin diphosphate + [Dihydrolipoyllysine-residue (2-methylpropanoyl)transferase] S-(3-methylbutanoyl)dihydrolipoyllysine. 3-Methyl-1-hydroxybutyl-ThPP + Enzyme N6-(lipoyl)lysine <=> [Dihydrolipoyllysine-residue (2-methylpropanoyl)transferase] S-(3-methylbutanoyl)dihydrolipoyllysine + Thiamin diphosphate (R07602, EC 1.2.4.4). Catalysed by 2-oxoisovalerate dehydrogenase E1 component subunit alpha: PSF113_2346; 2-oxoisovalerate dehydrogenase E1 component subunit beta: bkdA2.
* Links Thiamin diphosphate + (S)-3-Methyl-2-oxopentanoic acid and 2-Methyl-1-hydroxybutyl-ThPP. (S)-3-Methyl-2-oxopentanoic acid + Thiamin diphosphate <=> 2-Methyl-1-hydroxybutyl-ThPP + CO2 (R07603, EC 1.2.4.4). Catalysed by 2-oxoisovalerate dehydrogenase E1 component subunit alpha: PSF113_2346; 2-oxoisovalerate dehydrogenase E1 component subunit beta: bkdA2.
* Links 2-Methyl-1-hydroxybutyl-ThPP + Enzyme N6-(lipoyl)lysine and Thiamin diphosphate + [Dihydrolipoyllysine-residue (2-methylpropanoyl)transferase] S-(2-methylbutanoyl)dihydrolipoyllysine. 2-Methyl-1-hydroxybutyl-ThPP + Enzyme N6-(lipoyl)lysine <=> [Dihydrolipoyllysine-residue (2-methylpropanoyl)transferase] S-(2-methylbutanoyl)dihydrolipoyllysine + Thiamin diphosphate (R07604, EC 1.2.4.4). Catalysed by 2-oxoisovalerate dehydrogenase E1 component subunit alpha: PSF113_2346; 2-oxoisovalerate dehydrogenase E1 component subunit beta: bkdA2.
* [Dihydrolipoyllysine-residue succinyltransferase] S-glutaryldihydrolipoyllysine => Enzyme N6-(dihydrolipoyl)lysine + Glutaryl-CoA. Glutaryl-CoA + Enzyme N6-(dihydrolipoyl)lysine <=> CoA + [Dihydrolipoyllysine-residue succinyltransferase] S-glutaryldihydrolipoyllysine (R02571, EC 2.3.1.61). Catalysed by 2-oxoglutarate dehydrogenase E2 component (dihydrolipoamide succinyltransferase): PSF113_4239.
* [Dihydrolipoyllysine-residue succinyltransferase] S-succinyldihydrolipoyllysine => Succinyl-CoA + Enzyme N6-(dihydrolipoyl)lysine. Succinyl-CoA + Enzyme N6-(dihydrolipoyl)lysine <=> CoA + [Dihydrolipoyllysine-residue succinyltransferase] S-succinyldihydrolipoyllysine (R02570, EC 2.3.1.61). Catalysed by 2-oxoglutarate dehydrogenase E2 component (dihydrolipoamide succinyltransferase): PSF113_4239.

Modules complete in this genome:
* Glycine cleavage system (M00621)
* Pyruvate oxidation, pyruvate => acetyl-CoA (M00307)
* Lipoic acid biosynthesis, plants and bacteria, octanoyl-ACP => dihydrolipoyl-E2/H (M00881)
